humanGEM (SysBioChalmers/EnzymeConstrained_humanModels): Keratan sulfate biosynthesis
Organism: Homo sapiens
59 reactions and 23 genes.

reaction | equation | compartment | EC | gene rule | PMID
HMR_7335 | CMP-N-acetylneuraminate + l2fn2m2masn => CMP + H+ + keratan sulfate I biosynthesis, precursor 1 | Golgi apparatus | 2.4.99.6 | ST3GAL4 or ST3GAL3 | -
HMR_7336 | keratan sulfate I biosynthesis, precursor 1 + UDP-N-acetylglucosamine => H+ + keratan sulfate I biosynthesis, precursor 2 + UDP | Golgi apparatus | - | B3GNT7 or B3GNT2 or B4GAT1 or QTGAL or B3GNT4 or B3GNT8 or B3GNT3 or ENSG00000277033 | -
HMR_7337 | keratan sulfate I biosynthesis, precursor 2 + UDP-galactose => H+ + keratan sulfate I biosynthesis, precursor 3 + UDP | Golgi apparatus | - | B4GALT1 or B4GALT2 or B4GALT5 or B4GALT3 | -
HMR_7338 | keratan sulfate I biosynthesis, precursor 3 + UDP-N-acetylglucosamine => H+ + keratan sulfate I biosynthesis, precursor 4 + UDP | Golgi apparatus | - | B3GNT7 or B3GNT2 or B4GAT1 or QTGAL or B3GNT4 or B3GNT8 or B3GNT3 or ENSG00000277033 | -
HMR_7339 | keratan sulfate I biosynthesis, precursor 4 + PAPS => keratan sulfate I biosynthesis, precursor 5 + PAP | Golgi apparatus | 2.8.2.- | CHST5 or CHST4 or CHST2 or CHST6 | -
HMR_7340 | keratan sulfate I biosynthesis, precursor 5 + UDP-galactose => H+ + keratan sulfate I biosynthesis, precursor 6 + UDP | Golgi apparatus | - | B4GALT1 or B4GALT2 or B4GALT5 or B4GALT3 | -
HMR_7341 | keratan sulfate I biosynthesis, precursor 6 + UDP-N-acetylglucosamine => H+ + keratan sulfate I biosynthesis, precursor 7 + UDP | Golgi apparatus | - | B3GNT7 or B3GNT2 or B4GAT1 or QTGAL or B3GNT4 or B3GNT8 or B3GNT3 or ENSG00000277033 | -
HMR_7342 | keratan sulfate I biosynthesis, precursor 7 + PAPS => keratan sulfate I biosynthesis, precursor 8 + PAP | Golgi apparatus | 2.8.2.- | CHST5 or CHST4 or CHST2 or CHST6 | -
HMR_7343 | keratan sulfate I biosynthesis, precursor 8 + UDP-galactose => H+ + keratan sulfate I biosynthesis, precursor 9 + UDP | Golgi apparatus | - | B4GALT1 or B4GALT2 or B4GALT5 or B4GALT3 | -
HMR_7344 | keratan sulfate I biosynthesis, precursor 9 + UDP-N-acetylglucosamine => H+ + keratan sulfate I biosynthesis, precursor 10 + UDP | Golgi apparatus | - | B3GNT7 or B3GNT2 or B4GAT1 or QTGAL or B3GNT4 or B3GNT8 or B3GNT3 or ENSG00000277033 | -
HMR_7345 | keratan sulfate I biosynthesis, precursor 10 + PAPS => keratan sulfate I biosynthesis, precursor 11 + PAP | Golgi apparatus | 2.8.2.- | CHST5 or CHST4 or CHST2 or CHST6 | -
HMR_7346 | keratan sulfate I biosynthesis, precursor 11 + UDP-galactose => H+ + keratan sulfate I biosynthesis, precursor 12 + UDP | Golgi apparatus | - | B4GALT1 or B4GALT2 or B4GALT5 or B4GALT3 | -
HMR_7347 | keratan sulfate I biosynthesis, precursor 12 + UDP-N-acetylglucosamine => H+ + keratan sulfate I biosynthesis, precursor 13 + UDP | Golgi apparatus | - | B3GNT7 or B3GNT2 or B4GAT1 or QTGAL or B3GNT4 or B3GNT8 or B3GNT3 or ENSG00000277033 | -
HMR_7348 | keratan sulfate I biosynthesis, precursor 13 + PAPS => keratan sulfate I biosynthesis, precursor 14 + PAP | Golgi apparatus | 2.8.2.- | CHST5 or CHST4 or CHST2 or CHST6 | -
HMR_7349 | keratan sulfate I biosynthesis, precursor 14 + UDP-galactose => H+ + keratan sulfate I biosynthesis, precursor 15 + UDP | Golgi apparatus | - | B4GALT1 or B4GALT2 or B4GALT5 or B4GALT3 | -
HMR_7350 | keratan sulfate I biosynthesis, precursor 15 + UDP-N-acetylglucosamine => H+ + keratan sulfate I biosynthesis, precursor 16 + UDP | Golgi apparatus | - | B3GNT7 or B3GNT2 or B4GAT1 or QTGAL or B3GNT4 or B3GNT8 or B3GNT3 or ENSG00000277033 | -
HMR_7351 | keratan sulfate I biosynthesis, precursor 16 + PAPS => keratan sulfate I biosynthesis, precursor 17 + PAP | Golgi apparatus | 2.8.2.- | CHST5 or CHST4 or CHST2 or CHST6 | -
HMR_7352 | keratan sulfate I biosynthesis, precursor 17 + UDP-galactose => H+ + keratan sulfate I biosynthesis, precursor 18 + UDP | Golgi apparatus | - | B4GALT1 or B4GALT2 or B4GALT5 or B4GALT3 | -
HMR_7353 | keratan sulfate I biosynthesis, precursor 18 + UDP-N-acetylglucosamine => H+ + keratan sulfate I biosynthesis, precursor 19 + UDP | Golgi apparatus | - | B3GNT7 or B3GNT2 or B4GAT1 or QTGAL or B3GNT4 or B3GNT8 or B3GNT3 or ENSG00000277033 | -
HMR_7354 | keratan sulfate I biosynthesis, precursor 19 + PAPS => keratan sulfate I biosynthesis, precursor 20 + PAP | Golgi apparatus | 2.8.2.- | CHST5 or CHST4 or CHST2 or CHST6 | -
HMR_7355 | keratan sulfate I biosynthesis, precursor 20 + UDP-galactose => H+ + keratan sulfate I biosynthesis, precursor 21 + UDP | Golgi apparatus | - | B4GALT1 or B4GALT2 or B4GALT5 or B4GALT3 | -
HMR_7356 | keratan sulfate I biosynthesis, precursor 21 + UDP-N-acetylglucosamine => H+ + keratan sulfate I biosynthesis, precursor 22 + UDP | Golgi apparatus | - | B3GNT7 or B3GNT2 or B4GAT1 or QTGAL or B3GNT4 or B3GNT8 or B3GNT3 or ENSG00000277033 | -
HMR_7357 | keratan sulfate I biosynthesis, precursor 22 + PAPS => keratan sulfate I biosynthesis, precursor 23 + PAP | Golgi apparatus | 2.8.2.- | CHST5 or CHST4 or CHST2 or CHST6 | -
HMR_7358 | keratan sulfate I biosynthesis, precursor 23 + UDP-galactose => H+ + keratan sulfate I biosynthesis, precursor 24 + UDP | Golgi apparatus | - | B4GALT1 or B4GALT2 or B4GALT5 or B4GALT3 | -
HMR_7359 | keratan sulfate I biosynthesis, precursor 24 + UDP-N-acetylglucosamine => H+ + keratan sulfate I biosynthesis, precursor 25 + UDP | Golgi apparatus | - | B3GNT7 or B3GNT2 or B4GAT1 or QTGAL or B3GNT4 or B3GNT8 or B3GNT3 or ENSG00000277033 | -
HMR_7360 | keratan sulfate I biosynthesis, precursor 25 + PAPS => keratan sulfate I biosynthesis, precursor 26 + PAP | Golgi apparatus | 2.8.2.- | CHST5 or CHST4 or CHST2 or CHST6 | -
HMR_7361 | keratan sulfate I biosynthesis, precursor 26 + UDP-galactose => H+ + keratan sulfate I biosynthesis, precursor 27 + UDP | Golgi apparatus | - | B4GALT1 or B4GALT2 or B4GALT5 or B4GALT3 | -
HMR_7362 | keratan sulfate I biosynthesis, precursor 27 + UDP-N-acetylglucosamine => H+ + keratan sulfate I biosynthesis, precursor 28 + UDP | Golgi apparatus | - | B3GNT7 or B3GNT2 or B4GAT1 or QTGAL or B3GNT4 or B3GNT8 or B3GNT3 or ENSG00000277033 | -
HMR_7363 | keratan sulfate I biosynthesis, precursor 28 + PAPS => keratan sulfate I biosynthesis, precursor 29 + PAP | Golgi apparatus | 2.8.2.- | CHST5 or CHST4 or CHST2 or CHST6 | -
HMR_7364 | keratan sulfate I biosynthesis, precursor 29 + UDP-galactose => H+ + keratan sulfate I biosynthesis, precursor 30 + UDP | Golgi apparatus | - | B4GALT1 or B4GALT2 or B4GALT5 or B4GALT3 | -
HMR_7365 | keratan sulfate I biosynthesis, precursor 30 + UDP-N-acetylglucosamine => H+ + keratan sulfate I biosynthesis, precursor 31 + UDP | Golgi apparatus | - | B3GNT7 or B3GNT2 or B4GAT1 or QTGAL or B3GNT4 or B3GNT8 or B3GNT3 or ENSG00000277033 | -
HMR_7366 | keratan sulfate I biosynthesis, precursor 31 + PAPS => keratan sulfate I biosynthesis, precursor 32 + PAP | Golgi apparatus | 2.8.2.- | CHST5 or CHST4 or CHST2 or CHST6 | -
HMR_7367 | keratan sulfate I biosynthesis, precursor 32 + UDP-galactose => H+ + keratan sulfate I biosynthesis, precursor 33 + UDP | Golgi apparatus | - | B4GALT1 or B4GALT2 or B4GALT5 or B4GALT3 | -
HMR_7368 | keratan sulfate I biosynthesis, precursor 33 + UDP-N-acetylglucosamine => H+ + keratan sulfate I biosynthesis, precursor 34 + UDP | Golgi apparatus | - | B3GNT7 or B3GNT2 or B4GAT1 or QTGAL or B3GNT4 or B3GNT8 or B3GNT3 or ENSG00000277033 | -
HMR_7369 | keratan sulfate I biosynthesis, precursor 34 + PAPS => keratan sulfate I biosynthesis, precursor 35 + PAP | Golgi apparatus | 2.8.2.- | CHST5 or CHST4 or CHST2 or CHST6 | -
HMR_7370 | keratan sulfate I biosynthesis, precursor 35 + UDP-galactose => H+ + keratan sulfate I biosynthesis, precursor 36 + UDP | Golgi apparatus | - | B4GALT1 or B4GALT2 or B4GALT5 or B4GALT3 | -
HMR_7371 | keratan sulfate I biosynthesis, precursor 36 + PAPS => keratan sulfate I + PAP | Golgi apparatus | 2.8.2.17, 2.8.2.21 | CHST3 or CHST7 or CHST1 | -
HMR_7442 | CMP-N-acetylneuraminate + core 2 => CMP + H+ + keratan sulfate II biosynthesis, precursor 1 | Golgi apparatus | 2.4.99.4 | ST3GAL1 or ST3GAL4 or ST3GAL2 | -
HMR_7443 | keratan sulfate II biosynthesis, precursor 1 + UDP-galactose => H+ + keratan sulfate II biosynthesis, precursor 2 + UDP | Golgi apparatus | - | B4GALT1 or B4GALT2 or B4GALT5 or B4GALT3 | -
HMR_7444 | keratan sulfate II biosynthesis, precursor 2 + UDP-N-acetylglucosamine => H+ + keratan sulfate II biosynthesis, precursor 3 + UDP | Golgi apparatus | - | B3GNT7 or B3GNT2 or B4GAT1 or QTGAL or B3GNT4 or B3GNT8 or B3GNT3 or ENSG00000277033 | -
HMR_7445 | keratan sulfate II biosynthesis, precursor 3 + UDP-galactose => H+ + keratan sulfate II biosynthesis, precursor 4 + UDP | Golgi apparatus | - | B4GALT1 or B4GALT2 or B4GALT5 or B4GALT3 | -
HMR_7446 | keratan sulfate II biosynthesis, precursor 4 + UDP-N-acetylglucosamine => H+ + keratan sulfate II biosynthesis, precursor 5 + UDP | Golgi apparatus | - | B3GNT7 or B3GNT2 or B4GAT1 or QTGAL or B3GNT4 or B3GNT8 or B3GNT3 or ENSG00000277033 | -
HMR_7447 | keratan sulfate II biosynthesis, precursor 5 + PAPS => keratan sulfate II biosynthesis, precursor 6 + PAP | Golgi apparatus | 2.8.2.- | CHST5 or CHST4 or CHST2 or CHST6 | -
HMR_7448 | keratan sulfate II biosynthesis, precursor 6 + UDP-galactose => H+ + keratan sulfate II biosynthesis, precursor 7 + UDP | Golgi apparatus | - | B4GALT1 or B4GALT2 or B4GALT5 or B4GALT3 | -
HMR_7449 | keratan sulfate II biosynthesis, precursor 7 + UDP-N-acetylglucosamine => H+ + keratan sulfate II biosynthesis, precursor 8 + UDP | Golgi apparatus | - | B3GNT7 or B3GNT2 or B4GAT1 or QTGAL or B3GNT4 or B3GNT8 or B3GNT3 or ENSG00000277033 | -
HMR_7450 | keratan sulfate II biosynthesis, precursor 8 + PAPS => keratan sulfate II biosynthesis, precursor 9 + PAP | Golgi apparatus | 2.8.2.- | CHST5 or CHST4 or CHST2 or CHST6 | -
HMR_7451 | keratan sulfate II biosynthesis, precursor 9 + UDP-galactose => H+ + keratan sulfate II biosynthesis, precursor 10 + UDP | Golgi apparatus | - | B4GALT1 or B4GALT2 or B4GALT5 or B4GALT3 | -
HMR_7452 | keratan sulfate II biosynthesis, precursor 10 + PAPS => keratan sulfate II (core 2-linked) + PAP | Golgi apparatus | 2.8.2.17, 2.8.2.21 | CHST3 or CHST7 or CHST1 | -
HMR_7471 | core 4 + 2 UDP-galactose => 2 H+ + keratan sulfate II (core 4-linked), biosynthesis, precursor 1 + 2 UDP | Golgi apparatus | - | B4GALT1 or B4GALT2 or B4GALT5 or B4GALT3 | -
HMR_7472 | CMP-N-acetylneuraminate + keratan sulfate II (core 4-linked), biosynthesis, precursor 1 => CMP + H+ + keratan sulfate II (core 4-linked), biosynthesis, precursor 2 | Golgi apparatus | 2.4.99.4 | ST3GAL1 or ST3GAL4 or ST3GAL2 | -
HMR_7473 | keratan sulfate II (core 4-linked), biosynthesis, precursor 2 + UDP-N-acetylglucosamine => H+ + keratan sulfate II (core 4-linked), biosynthesis, precursor 3 + UDP | Golgi apparatus | - | B3GNT7 or B3GNT2 or B4GAT1 or QTGAL or B3GNT4 or B3GNT8 or B3GNT3 or ENSG00000277033 | -
HMR_7474 | keratan sulfate II (core 4-linked), biosynthesis, precursor 3 + UDP-galactose => H+ + keratan sulfate II (core 4-linked), biosynthesis, precursor 4 + UDP | Golgi apparatus | - | B4GALT1 or B4GALT2 or B4GALT5 or B4GALT3 | -
HMR_7475 | keratan sulfate II (core 4-linked), biosynthesis, precursor 4 + UDP-N-acetylglucosamine => H+ + keratan sulfate II (core 4-linked), biosynthesis, precursor 5 + UDP | Golgi apparatus | - | B3GNT7 or B3GNT2 or B4GAT1 or QTGAL or B3GNT4 or B3GNT8 or B3GNT3 or ENSG00000277033 | -
HMR_7476 | keratan sulfate II (core 4-linked), biosynthesis, precursor 5 + PAPS => keratan sulfate II (core 4-linked), biosynthesis, precursor 6 + PAP | Golgi apparatus | 2.8.2.- | CHST5 or CHST4 or CHST2 or CHST6 | -
HMR_7477 | keratan sulfate II (core 4-linked), biosynthesis, precursor 6 + UDP-galactose => H+ + keratan sulfate II (core 4-linked), biosynthesis, precursor 7 + UDP | Golgi apparatus | - | B4GALT1 or B4GALT2 or B4GALT5 or B4GALT3 | -
HMR_7478 | keratan sulfate II (core 4-linked), biosynthesis, precursor 7 + UDP-N-acetylglucosamine => H+ + keratan sulfate II (core 4-linked), biosynthesis, precursor 8 + UDP | Golgi apparatus | - | B3GNT7 or B3GNT2 or B4GAT1 or QTGAL or B3GNT4 or B3GNT8 or B3GNT3 or ENSG00000277033 | -
HMR_7479 | keratan sulfate II (core 4-linked), biosynthesis, precursor 8 + PAPS => keratan sulfate II (core 4-linked), biosynthesis, precursor 9 + PAP | Golgi apparatus | 2.8.2.- | CHST5 or CHST4 or CHST2 or CHST6 | -
HMR_7480 | keratan sulfate II (core 4-linked), biosynthesis, precursor 9 + UDP-galactose => H+ + keratan sulfate II (core 4-linked), biosynthesis, precursor 10 + UDP | Golgi apparatus | - | B4GALT1 or B4GALT2 or B4GALT5 or B4GALT3 | -
HMR_7481 | keratan sulfate II (core 4-linked), biosynthesis, precursor 10 + PAPS => keratan sulfate II (core 4-linked) + PAP | Golgi apparatus | 2.8.2.17, 2.8.2.21 | CHST3 or CHST7 or CHST1 | -

Genes: ST3GAL4, ST3GAL3, B3GNT7, B3GNT2, B4GAT1, QTGAL, B3GNT4, B3GNT8, B3GNT3, ENSG00000277033, B4GALT1, B4GALT2, B4GALT5, B4GALT3, CHST5, CHST4, CHST2, CHST6, CHST3, CHST7, CHST1, ST3GAL1, ST3GAL2